Transport, extracellular in Mycobacterium abscessus 5S 1212
Subsystem of AGORA2 Mycobacterium abscessus 5S 1212, a genome-scale metabolic model of Mycobacterium abscessus 5S 1212, version 2.01. It holds 135 reactions and 91 genes.
Reactions are grouped by the subsystem they have in other AGORA2 strains.

1. 1,2 diacylglycerol transport (extracellular to cytoplasm, n-C18:0)
   1,2-Diacyl-sn-glycerol (dioctadecanoyl, n-C18:0) [extracellular] => 1,2-Diacyl-sn-glycerol (dioctadecanoyl, n-C18:0) [cytoplasm]

2. 5-aminosalicylic acid permease
   5-Aminosalicylic Acid (Mesalamine) [extracellular] <=> 5-Aminosalicylic Acid (Mesalamine) [cytoplasm]

3. Transport of 4-Aminobutyrate  via Proton Symport, Reversible
   4-Aminobutanoate [extracellular] + H+ [extracellular] <=> 4-Aminobutanoate [cytoplasm] + H+ [cytoplasm]
   Genes: HJ86_RS06590

4. N-Acetyl-5-Aminosalicylic Acid permease
   N-Acetyl-5-Aminosalicylic Acid [cytoplasm] <=> N-Acetyl-5-Aminosalicylic Acid [extracellular]

5. N-Acetylisoniazid permease
   N-Acetylisoniazid [cytoplasm] <=> N-Acetylisoniazid [extracellular]

6. acetate transporter
   Acetate [extracellular] <=> Acetate [cytoplasm]

7. Adenosine Transport Cnt3
   Adenosine [extracellular] + H+ [extracellular] <=> Adenosine [cytoplasm] + H+ [cytoplasm]
   Genes: HJ86_RS07765

8. Adenosylcobalamin transport via ABC system
   Adenosylcobalamin [extracellular] + ATP [cytoplasm] + H2O [cytoplasm] => Adenosylcobalamin [cytoplasm] + ADP [cytoplasm] + H+ [cytoplasm] + phosphate [cytoplasm]
   Genes: 1001733.3.5003_54.peg

9. L-alanyl-L-aspartate transport via ABC system
   L-alanyl-L-aspartate [extracellular] + ATP [cytoplasm] + H2O [cytoplasm] => ADP [cytoplasm] + L-alanyl-L-aspartate [cytoplasm] + H+ [cytoplasm] + phosphate [cytoplasm]
   Genes: HJ86_RS23660 or HJ86_RS01925 or HJ86_RS11185 or HJ86_RS00665 or HJ86_RS03905

10. L-alanyl-L-glutamine transport via ABC system
   L-alanyl-L-glutamine [extracellular] + ATP [cytoplasm] + H2O [cytoplasm] => ADP [cytoplasm] + L-alanyl-L-glutamine [cytoplasm] + H+ [cytoplasm] + phosphate [cytoplasm]
   Genes: HJ86_RS23660 or HJ86_RS01925 or HJ86_RS03905 or HJ86_RS00665 or HJ86_RS11185

11. L-alanyl-L-glutamate transport via ABC system
   L-alanyl-L-glutamate [extracellular] + ATP [cytoplasm] + H2O [cytoplasm] => ADP [cytoplasm] + L-alanyl-L-glutamate [cytoplasm] + H+ [cytoplasm] + phosphate [cytoplasm]
   Genes: HJ86_RS23660 or HJ86_RS01925 or HJ86_RS00665 or HJ86_RS11185 or HJ86_RS03905

12. L-alanylglycine transport via ABC system
   L-alanylglycine [extracellular] + ATP [cytoplasm] + H2O [cytoplasm] => ADP [cytoplasm] + L-alanylglycine [cytoplasm] + H+ [cytoplasm] + phosphate [cytoplasm]
   Genes: HJ86_RS23660 or HJ86_RS01925 or HJ86_RS03905 or HJ86_RS00665 or HJ86_RS11185

13. L-alanyl-L-histidine transport via ABC system
   L-alanyl-L-histidine [extracellular] + ATP [cytoplasm] + H2O [cytoplasm] => ADP [cytoplasm] + L-alanyl-L-histidine [cytoplasm] + H+ [cytoplasm] + phosphate [cytoplasm]
   Genes: HJ86_RS23660 or HJ86_RS01925 or HJ86_RS03905 or HJ86_RS11185 or HJ86_RS00665

14. L-alanyl-L-leucine transport via ABC system
   L-alanyl-L-leucine [extracellular] + ATP [cytoplasm] + H2O [cytoplasm] => ADP [cytoplasm] + L-alanyl-L-leucine [cytoplasm] + H+ [cytoplasm] + phosphate [cytoplasm]
   Genes: HJ86_RS23660 or HJ86_RS01925 or HJ86_RS03905 or HJ86_RS00665 or HJ86_RS11185

15. Transport of Alanine via Pat4
   L-alanine [extracellular] <=> L-alanine [cytoplasm]
   Genes: 1001733.3.2858.peg

16. L-alanyl-L-threonine transport via ABC system
   L-alanyl-L-threonine [extracellular] + ATP [cytoplasm] + H2O [cytoplasm] => ADP [cytoplasm] + L-alanyl-L-threonine [cytoplasm] + H+ [cytoplasm] + phosphate [cytoplasm]
   Genes: HJ86_RS23660 or HJ86_RS01925 or HJ86_RS00665 or HJ86_RS11185 or HJ86_RS03905

17. Allatoin transport in via proton symport
   Allantoin [extracellular] + H+ [extracellular] <=> Allantoin [cytoplasm] + H+ [cytoplasm]
   Genes: HJ86_RS03580 or HJ86_RS13900

18. L-arabinose transport via ABC system, EC 3.6.3.17
   L-arabinose [extracellular] + ATP [cytoplasm] + H2O [cytoplasm] => ADP [cytoplasm] + L-arabinose [cytoplasm] + H+ [cytoplasm] + phosphate [cytoplasm]
   Genes: unknown genes and HJ86_RS19905

19. butanesulfonate transport via ABC system
   ATP [cytoplasm] + butanesulfonate [extracellular] + H2O [cytoplasm] => ADP [cytoplasm] + butanesulfonate [cytoplasm] + H+ [cytoplasm] + phosphate [cytoplasm]
   Genes: HJ86_RS18125 and (HJ86_RS23105 or HJ86_RS18120) and HJ86_RS18115

20. Benzamide transport via proton symport
   Benzamide [extracellular] + H+ [extracellular] <=> Benzamide [cytoplasm] + H+ [cytoplasm]

21. beta-glucuronidase reaction product export Benzoate
   benzoate [cytoplasm] => benzoate [extracellular]

22. Calcium transport via proton antiport, irreversible
   calcium(2+) [extracellular] + H+ [cytoplasm] => calcium(2+) [cytoplasm] + H+ [extracellular]

23. Cob(1)alamin transport via ABC system, EC 3.6.3.33
   ATP [cytoplasm] + Cob(I)alamin [extracellular] + H2O [cytoplasm] => ADP [cytoplasm] + Cob(I)alamin [cytoplasm] + H+ [cytoplasm] + phosphate [cytoplasm]
   Genes: HJ86_RS01075 and HJ86_RS01080 and unknown genes

24. Cob(II)alamin transport via ABC system
   ATP [cytoplasm] + Cob(II)alamin [extracellular] + H2O [cytoplasm] => ADP [cytoplasm] + Cob(II)alamin [cytoplasm] + H+ [cytoplasm] + phosphate [cytoplasm]
   Genes: HJ86_RS01080 and HJ86_RS01075 and unknown gene

25. cadmium transport out via ABC system, EC 3.6.3.3, 3.6.3.46
   ATP [cytoplasm] + Cadmium [cytoplasm] + H2O [cytoplasm] => ADP [cytoplasm] + Cadmium [extracellular] + H+ [cytoplasm] + phosphate [cytoplasm]
   Genes: HJ86_RS10540

26. cadmium transport out via antiport, reversible
   Cadmium [cytoplasm] + H+ [extracellular] + potassium [extracellular] <=> Cadmium [extracellular] + H+ [cytoplasm] + potassium [cytoplasm]
   Genes: HJ86_RS05370 or HJ86_RS02490

27. potassium transport via uniport reversible (facilitated diffusion)
   potassium [extracellular] <=> potassium [cytoplasm]

28. potassium proton antiporter irreversible
   H+ [extracellular] + potassium [cytoplasm] => H+ [cytoplasm] + potassium [extracellular]
   Genes: HJ86_RS16065 or HJ86_RS07165 or HJ86_RS16070

29. H+/K+ Gastric/Non-Gastric P-ATPase And ABC ATPase, EC 3.6.3.10, 3.6.3.12
   ATP [cytoplasm] + H2O [cytoplasm] + potassium [extracellular] => ADP [cytoplasm] + H+ [extracellular] + potassium [cytoplasm] + phosphate [cytoplasm]
   Genes: HJ86_RS14760 or HJ86_RS14755 or HJ86_RS14765

30. Zinc transport out via antiport
   H+ [extracellular] + potassium [extracellular] + Zinc [cytoplasm] <=> H+ [cytoplasm] + potassium [cytoplasm] + Zinc [extracellular]
   Genes: HJ86_RS05370 or HJ86_RS02490

31. zinc transport via ABC system, EC 3.6.3.5
   ATP [cytoplasm] + H2O [cytoplasm] + Zinc [extracellular] => ADP [cytoplasm] + H+ [cytoplasm] + phosphate [cytoplasm] + Zinc [cytoplasm]
   Genes: HJ86_RS01210 and HJ86_RS01205 and HJ86_RS01215

32. L-cysteinylglycine transport via ABC system
   ATP [cytoplasm] + L-cysteinylglycine [extracellular] + H2O [cytoplasm] => ADP [cytoplasm] + L-cysteinylglycine [cytoplasm] + H+ [cytoplasm] + phosphate [cytoplasm]
   Genes: HJ86_RS23660 or HJ86_RS01925 or HJ86_RS00665 or HJ86_RS11185 or HJ86_RS03905

33. CO2 Transporter via Diffusion
   CO2 [extracellular] <=> CO2 [cytoplasm]

34. cobalt transport in/out via permease (no H+)
   Co2+ [cytoplasm] <=> Co2+ [extracellular]
   Genes: HJ86_RS21675

35. cytosine transport in via proton symport
   cytosine [extracellular] + H+ [extracellular] => cytosine [cytoplasm] + H+ [cytoplasm]
   Genes: HJ86_RS03580 or HJ86_RS13900

36. Cytidine Transport in via Proton Symport, Reversible
   Cytidine [extracellular] + H+ [extracellular] <=> Cytidine [cytoplasm] + H+ [cytoplasm]
   Genes: HJ86_RS07765

37. deoxyadenosine transport in via proton symport reversible
   2-deoxyadenosine [extracellular] + H+ [extracellular] <=> 2-deoxyadenosine [cytoplasm] + H+ [cytoplasm]
   Genes: HJ86_RS07765 and unknown gene

38. D-Alanine Transport via Proton Symport
   D-alanine [extracellular] + H+ [extracellular] <=> D-alanine [cytoplasm] + H+ [cytoplasm]
   Genes: HJ86_RS11450 or (HJ86_RS11450 and unknown gene)

39. deoxycytidine transport in via proton symport reversible
   Deoxycytidine [extracellular] + H+ [extracellular] <=> Deoxycytidine [cytoplasm] + H+ [cytoplasm]
   Genes: HJ86_RS07765

40. Gemcitabine (2,2-difluorodeoxycytidine) Purine nucleoside ABC transporter
   ATP [cytoplasm] + Gemcitabine [extracellular] + H2O [cytoplasm] => ADP [cytoplasm] + Gemcitabine [cytoplasm] + H+ [cytoplasm] + phosphate [cytoplasm]

41. 2,2-Difluorodeoxyuridine export
   2,2-Difluorodeoxyuridine [cytoplasm] => 2,2-Difluorodeoxyuridine [extracellular]

42. deoxyguanosine transport in via proton symport
   Deoxyguanosine [extracellular] + H+ [extracellular] => Deoxyguanosine [cytoplasm] + H+ [cytoplasm]
   Genes: HJ86_RS07765

43. 3-(2,3-Dihydroxyphenyl)propanoate transport in via proton symport reversible
   3-(2,3-Dihydroxyphenyl)propanoate [extracellular] + H+ [extracellular] <=> 3-(2,3-Dihydroxyphenyl)propanoate [cytoplasm] + H+ [cytoplasm]

44. deoxyinosine transport in via proton symport
   Deoxyinosine [extracellular] + H+ [extracellular] => Deoxyinosine [cytoplasm] + H+ [cytoplasm]
   Genes: HJ86_RS07765

45. d_Serine transport via proton symport
   H+ [extracellular] + D-serine [extracellular] <=> H+ [cytoplasm] + D-serine [cytoplasm]
   Genes: HJ86_RS11450

46. deoxyuridine transport in via proton symport
   Deoxyuridine [extracellular] + H+ [extracellular] => Deoxyuridine [cytoplasm] + H+ [cytoplasm]
   Genes: HJ86_RS07765

47. Ethanolamine transport in via proton symport
   Ethanolamine [extracellular] + H+ [extracellular] => Ethanolamine [cytoplasm] + H+ [cytoplasm]
   Genes: HJ86_RS03460 or HJ86_RS11635

48. ethanesulfonate transport via ABC system
   ATP [cytoplasm] + ethanesulfonate [extracellular] + H2O [cytoplasm] => ADP [cytoplasm] + ethanesulfonate [cytoplasm] + H+ [cytoplasm] + phosphate [cytoplasm]
   Genes: (HJ86_RS23105 or HJ86_RS18120) and HJ86_RS18125 and HJ86_RS18115

49. iron (II) transport via ABC system
   ATP [cytoplasm] + Fe2+ [extracellular] + H2O [cytoplasm] => ADP [cytoplasm] + Fe2+ [cytoplasm] + H+ [cytoplasm] + phosphate [cytoplasm]

50. iron (III) transport via ABC system, EC 3.6.3.30
   ATP [cytoplasm] + Fe3+ [extracellular] + H2O [cytoplasm] => ADP [cytoplasm] + Fe3+ [cytoplasm] + H+ [cytoplasm] + phosphate [cytoplasm]

51. iron III transport
   Fe3+ [extracellular] => Fe3+ [cytoplasm]
   Genes: (HJ86_RS22710 or HJ86_RS22715) and HJ86_RS22705

52. iron (III) dicitrate transport via ABC system
   ATP [cytoplasm] + 2 Citrate [extracellular] + Fe3+ [extracellular] + H2O [cytoplasm] => ADP [cytoplasm] + 2 Citrate [cytoplasm] + Fe3+ [cytoplasm] + H+ [cytoplasm] + phosphate [cytoplasm]
   Genes: HJ86_RS14115

53. Glycoaldehydye reversible transport
   glycolaldehyde [extracellular] <=> glycolaldehyde [cytoplasm]

54. D-glucose transport via ABC system, EC 3.6.3.17
   ATP [cytoplasm] + D-glucose [extracellular] + H2O [cytoplasm] => ADP [cytoplasm] + D-glucose [cytoplasm] + H+ [cytoplasm] + phosphate [cytoplasm]
   Genes: HJ86_RS19905 and unknown genes

55. D-glucose transport in via proton symport
   D-glucose [extracellular] + H+ [extracellular] => D-glucose [cytoplasm] + H+ [cytoplasm]
   Genes: HJ86_RS02550 or HJ86_RS01790

56. Glycyl-L-asparagine transport via ABC system
   ATP [cytoplasm] + Glycyl-L-asparagine [extracellular] + H2O [cytoplasm] => ADP [cytoplasm] + Glycyl-L-asparagine [cytoplasm] + H+ [cytoplasm] + phosphate [cytoplasm]
   Genes: HJ86_RS23660 or HJ86_RS01925 or HJ86_RS03905 or HJ86_RS00665 or HJ86_RS11185

57. Glycyl-L-aspartate transport via ABC system
   ATP [cytoplasm] + Glycyl-L-aspartate [extracellular] + H2O [cytoplasm] => ADP [cytoplasm] + Glycyl-L-aspartate [cytoplasm] + H+ [cytoplasm] + phosphate [cytoplasm]
   Genes: HJ86_RS23660 or HJ86_RS01925 or HJ86_RS03905 or HJ86_RS00665 or HJ86_RS11185

58. Glycine betaine transport via ABC system
   ATP [cytoplasm] + glycine betaine [extracellular] + H2O [cytoplasm] => ADP [cytoplasm] + glycine betaine [cytoplasm] + H+ [cytoplasm] + phosphate [cytoplasm]
   Genes: HJ86_RS22390 or HJ86_RS16890 or HJ86_RS16885 or HJ86_RS16880 or HJ86_RS16900

59. Gly-Cys ABC transporter
   ATP [cytoplasm] + Gly-Cys [extracellular] + H2O [cytoplasm] => ADP [cytoplasm] + Gly-Cys [cytoplasm] + H+ [cytoplasm] + phosphate [cytoplasm]
   Genes: HJ86_RS23660 or HJ86_RS01925 or HJ86_RS03905 or HJ86_RS11185 or HJ86_RS00665

60. Glycerol Transport via Channel
   Glycerol [cytoplasm] <=> Glycerol [extracellular]
   Genes: HJ86_RS00430

61. Glycyl-L-glutamine transport via ABC system
   ATP [cytoplasm] + Glycyl-L-glutamine [extracellular] + H2O [cytoplasm] => ADP [cytoplasm] + Glycyl-L-glutamine [cytoplasm] + H+ [cytoplasm] + phosphate [cytoplasm]
   Genes: HJ86_RS23660 or HJ86_RS01925 or HJ86_RS03905 or HJ86_RS11185 or HJ86_RS00665

62. Glycyl-L-glutamate transport via ABC system
   ATP [cytoplasm] + Glycyl-L-glutamate [extracellular] + H2O [cytoplasm] => ADP [cytoplasm] + Glycyl-L-glutamate [cytoplasm] + H+ [cytoplasm] + phosphate [cytoplasm]
   Genes: HJ86_RS23660 or HJ86_RS01925 or HJ86_RS03905 or HJ86_RS11185 or HJ86_RS00665

63. Transport of Glycylleucine by the Apical Pept1 Amino Acid Transporters
   Glycylleucine [extracellular] + H+ [extracellular] => Glycylleucine [cytoplasm] + H+ [cytoplasm]
   Genes: HJ86_RS23660 or HJ86_RS01925 or HJ86_RS03905 or HJ86_RS11185 or HJ86_RS00665

64. Glycyl-L-methionine transport via ABC system
   ATP [cytoplasm] + Glycyl-L-methionine [extracellular] + H2O [cytoplasm] => ADP [cytoplasm] + Glycyl-L-methionine [cytoplasm] + H+ [cytoplasm] + phosphate [cytoplasm]
   Genes: HJ86_RS23660 or HJ86_RS01925 or HJ86_RS03905 or HJ86_RS00665 or HJ86_RS11185

65. Glycyl-L-phenylalanine transport via ABC system
   ATP [cytoplasm] + Glycylphenylalanine [extracellular] + H2O [cytoplasm] => ADP [cytoplasm] + Glycylphenylalanine [cytoplasm] + H+ [cytoplasm] + phosphate [cytoplasm]
   Genes: HJ86_RS23660 or HJ86_RS01925 or HJ86_RS00665 or HJ86_RS11185 or HJ86_RS03905

66. Glycyl-L-proline transport via ABC system
   ATP [cytoplasm] + Glycylproline [extracellular] + H2O [cytoplasm] => ADP [cytoplasm] + Glycylproline [cytoplasm] + H+ [cytoplasm] + phosphate [cytoplasm]
   Genes: HJ86_RS23660 or HJ86_RS01925 or HJ86_RS11185 or HJ86_RS00665 or HJ86_RS03905

67. Glycyl-L-tyrosine transport via ABC system
   ATP [cytoplasm] + Glycyl-L-tyrosine [extracellular] + H2O [cytoplasm] => ADP [cytoplasm] + Glycyl-L-tyrosine [cytoplasm] + H+ [cytoplasm] + phosphate [cytoplasm]
   Genes: HJ86_RS23660 or HJ86_RS01925 or HJ86_RS03905 or HJ86_RS11185 or HJ86_RS00665

68. Glycine Reversible Transport via Proton Symport
   Glycine [extracellular] + H+ [extracellular] <=> Glycine [cytoplasm] + H+ [cytoplasm]
   Genes: 1001733.3.2858_7.peg

69. Guanosine Transport in via Proton Symport Reversible
   Guanosine [extracellular] + H+ [extracellular] <=> Guanosine [cytoplasm] + H+ [cytoplasm]
   Genes: HJ86_RS07765

70. H2O Transport via Diffusion
   H2O [extracellular] <=> H2O [cytoplasm]

71. Heme transport via ABC system, EC 3.6.3.41
   ATP [cytoplasm] + H2O [cytoplasm] + Protoheme [extracellular] => ADP [cytoplasm] + H+ [cytoplasm] + Protoheme [cytoplasm] + phosphate [cytoplasm]

72. hexanesulfonate transport via ABC system
   ATP [cytoplasm] + H2O [cytoplasm] + hexanesulfonate [extracellular] => ADP [cytoplasm] + H+ [cytoplasm] + hexanesulfonate [cytoplasm] + phosphate [cytoplasm]
   Genes: HJ86_RS18115 and (HJ86_RS18120 or HJ86_RS23105) and HJ86_RS18125

73. Mercury (Hg+2) ABC transporter
   ATP [cytoplasm] + H2O [cytoplasm] + Hg2+ [cytoplasm] => ADP [cytoplasm] + H+ [cytoplasm] + Hg2+ [extracellular] + phosphate [cytoplasm]
   Genes: HJ86_RS10540

74. Transport of L-Histidine by Y+ Transporter
   L-histidine [cytoplasm] <=> L-histidine [extracellular]
   Genes: 1001733.3.102_16.peg

75. Hypoxanthine transport irreversible
   Hypoxanthine [extracellular] => Hypoxanthine [cytoplasm]
   Genes: HJ86_RS14295

76. L-isoleucine transport via ABC system
   ATP [cytoplasm] + H2O [cytoplasm] + L-isoleucine [extracellular] => ADP [cytoplasm] + H+ [cytoplasm] + L-isoleucine [cytoplasm] + phosphate [cytoplasm]
   Genes: 1001733.3.4658_22.peg or 1001733.3.4659_23.peg or 1001733.3.4660_26.peg or 1001733.3.4661_25.peg or 1001733.3.4662_24.peg

77. Inosine Transport in via Proton Symport, Reversible
   H+ [extracellular] + Inosine [extracellular] <=> H+ [cytoplasm] + Inosine [cytoplasm]
   Genes: HJ86_RS07765

78. isethionate transport via ABC system
   ATP [cytoplasm] + H2O [cytoplasm] + Isethionic acid [extracellular] => ADP [cytoplasm] + H+ [cytoplasm] + Isethionic acid [cytoplasm] + phosphate [cytoplasm]
   Genes: (HJ86_RS18120 or HJ86_RS23105) and HJ86_RS18125 and HJ86_RS18115

79. Isoniazid permease
   Isoniazid [extracellular] <=> Isoniazid [cytoplasm]

80. L-cysteate transport via ABC system
   L-cysteate(1-) [extracellular] + ATP [cytoplasm] + H2O [cytoplasm] => L-cysteate(1-) [cytoplasm] + ADP [cytoplasm] + H+ [cytoplasm] + phosphate [cytoplasm]
   Genes: HJ86_RS18115 and (HJ86_RS23105 or HJ86_RS18120) and HJ86_RS18125

81. L-leucine transport via ABC system
   ATP [cytoplasm] + H2O [cytoplasm] + L-leucine [extracellular] => ADP [cytoplasm] + H+ [cytoplasm] + L-leucine [cytoplasm] + phosphate [cytoplasm]
   Genes: 1001733.3.4658_22.peg or 1001733.3.4659_23.peg or 1001733.3.4660_26.peg or 1001733.3.4661_25.peg or 1001733.3.4662_24.peg

82. L-lysine transport out via proton antiport reversible
   H+ [extracellular] + L-lysine [cytoplasm] <=> H+ [cytoplasm] + L-lysine [extracellular]
   Genes: HJ86_RS08720

83. maltohexaose transport via ABC system
   ATP [cytoplasm] + H2O [cytoplasm] + Maltohexaose [extracellular] => ADP [cytoplasm] + H+ [cytoplasm] + Maltohexaose [cytoplasm] + phosphate [cytoplasm]
   Genes: HJ86_RS21695 or HJ86_RS21690 or HJ86_RS21705

84. Maltotriose transport via ABC system, EC 3.6.3
   ATP [cytoplasm] + H2O [cytoplasm] + maltotriose [extracellular] => ADP [cytoplasm] + H+ [cytoplasm] + maltotriose [cytoplasm] + phosphate [cytoplasm]
   Genes: HJ86_RS21695 and unknown gene and HJ86_RS21690 and HJ86_RS21705

85. maltose transport via ABC system, EC 3.6.3.19
   ATP [cytoplasm] + H2O [cytoplasm] + Maltose [extracellular] => ADP [cytoplasm] + H+ [cytoplasm] + Maltose [cytoplasm] + phosphate [cytoplasm]
   Genes: HJ86_RS21690 or unknown genes and HJ86_RS19905) or (HJ86_RS21705 and unknown gene and HJ86_RS21695)

86. L-methionyl-L-alanine transport via ABC system
   ATP [cytoplasm] + H2O [cytoplasm] + L-methionyl-L-alanine [extracellular] => ADP [cytoplasm] + H+ [cytoplasm] + L-methionyl-L-alanine [cytoplasm] + phosphate [cytoplasm]
   Genes: HJ86_RS23660 or HJ86_RS01925 or HJ86_RS03905 or HJ86_RS11185 or HJ86_RS00665

87. D-methionine transport via ABC system
   ATP [cytoplasm] + H2O [cytoplasm] + D-Methionine [extracellular] => ADP [cytoplasm] + H+ [cytoplasm] + D-Methionine [cytoplasm] + phosphate [cytoplasm]
   Genes: HJ86_RS03515 and HJ86_RS03525 and unknown gene

88. L-methionine S-oxide transport via ABC system
   ATP [cytoplasm] + H2O [cytoplasm] + L-Methionine Sulfoxide [extracellular] => ADP [cytoplasm] + H+ [cytoplasm] + L-Methionine Sulfoxide [cytoplasm] + phosphate [cytoplasm]
   Genes: HJ86_RS03515 and HJ86_RS03525 and unknown gene

89. L-methionine R-oxide transport via ABC system
   ATP [cytoplasm] + H2O [cytoplasm] + L-methionine-R-sulfoxide [extracellular] => ADP [cytoplasm] + H+ [cytoplasm] + L-methionine-R-sulfoxide [cytoplasm] + phosphate [cytoplasm]
   Genes: unknown gene and HJ86_RS03525 and HJ86_RS03515

90. L-methionine transport via ABC system
   ATP [cytoplasm] + H2O [cytoplasm] + L-methionine [extracellular] => ADP [cytoplasm] + H+ [cytoplasm] + L-methionine [cytoplasm] + phosphate [cytoplasm]
   Genes: 1001733.3.2863_23.peg or 1001733.3.4493_25.peg or 1001733.3.4494_23.peg or 1001733.3.4495_24.peg

91. Menaquinone Secretion/ Uptake (Menaquinone 8)
   Menaquinone 8 [cytoplasm] <=> Menaquinone 8 [extracellular]

92. manganese transport in via proton symport
   H+ [extracellular] + Mn2+ [extracellular] => H+ [cytoplasm] + Mn2+ [cytoplasm]
   Genes: HJ86_RS03105 or HJ86_RS23250 or HJ86_RS07175

93. MOPS transport via ABC system
   ATP [cytoplasm] + H2O [cytoplasm] + 3-(n-Morpholino)Propanesulfonic Acid [extracellular] => ADP [cytoplasm] + H+ [cytoplasm] + 3-(n-Morpholino)Propanesulfonic Acid [cytoplasm] + phosphate [cytoplasm]
   Genes: HJ86_RS18115 and (HJ86_RS23105 or HJ86_RS18120) and HJ86_RS18125

94. methanesulfonate transport via ABC system (periplasm)
   ATP [cytoplasm] + H2O [cytoplasm] + methanesulfonate [extracellular] => ADP [cytoplasm] + H+ [cytoplasm] + methanesulfonate [cytoplasm] + phosphate [cytoplasm]
   Genes: (HJ86_RS23105 or HJ86_RS18120) and HJ86_RS18125 and HJ86_RS18115

95. Uptake of Nicotinic Acid
   Nicotinate [extracellular] => Nicotinate [cytoplasm]
   Genes: 1001733.3.126.peg

96. Sodium Proton Antiporter (H:Na Is 1:1)
   H+ [extracellular] + Sodium [cytoplasm] <=> H+ [cytoplasm] + Sodium [extracellular]
   Genes: HJ86_RS16085 or HJ86_RS09275 or (HJ86_RS09275 and unknown gene)

97. Transport of Ammonium ion, EC 3.2.1.18
   Ammonium [extracellular] <=> Ammonium [cytoplasm]

98. nickel transport via ABC system, EC 3.6.3.24
   ATP [cytoplasm] + H2O [cytoplasm] + nickel [extracellular] => ADP [cytoplasm] + H+ [cytoplasm] + nickel [cytoplasm] + phosphate [cytoplasm]
   Genes: HJ86_RS19445

99. NMN permease
   NMN [extracellular] => NMN [cytoplasm]
   Genes: 1001733.3.2092_8.peg

100. nitrate transport in via proton symport
   H+ [extracellular] + Nitrate [extracellular] => H+ [cytoplasm] + Nitrate [cytoplasm]
   Genes: HJ86_RS13030

101. nitrate transport in via nitrite antiport
   Nitrite [cytoplasm] + Nitrate [extracellular] => Nitrite [extracellular] + Nitrate [cytoplasm]
   Genes: 1001733.3.2529_9.peg

102. O2 transport in via diffusion
   O2 [extracellular] => O2 [cytoplasm]

103. Oxalate secretion by diffusion
   oxalate(2-) [cytoplasm] => oxalate(2-) [extracellular]

104. Lead (Pb+2) ABC transporter
   ATP [cytoplasm] + H2O [cytoplasm] + Lead [cytoplasm] => ADP [cytoplasm] + H+ [cytoplasm] + Lead [extracellular] + phosphate [cytoplasm]
   Genes: HJ86_RS10540

105. L-phenylalanine reversible transport via proton symport
   H+ [extracellular] + L-phenylalanine [extracellular] <=> H+ [cytoplasm] + L-phenylalanine [cytoplasm]
   Genes: 1001733.3.3883_17.peg

106. pimelate transport via diffusion, reversible
   Pimelate [extracellular] <=> Pimelate [cytoplasm]

107. phosphate transport via ABC system, EC 3.6.3.27
   ATP [cytoplasm] + H2O [cytoplasm] + phosphate [extracellular] => ADP [cytoplasm] + H+ [cytoplasm] + 2 phosphate [cytoplasm]
   Genes: HJ86_RS02055 and HJ86_RS02060 and HJ86_RS02065 and HJ86_RS02050

108. Transport of Orthophosphate, EC 3.2.1.18
   H+ [extracellular] + phosphate [extracellular] <=> H+ [cytoplasm] + phosphate [cytoplasm]
   Genes: HJ86_RS10700

109. Pantothenate sodium symporter
   Sodium [extracellular] + (R)-Pantothenate [extracellular] => Sodium [cytoplasm] + (R)-Pantothenate [cytoplasm]
   Genes: 1001733.3.3372.peg

110. Diphosphate export via proton symport
   H+ [cytoplasm] + Diphosphate [cytoplasm] => H+ [extracellular] + Diphosphate [extracellular]
   Genes: HJ86_RS10700

111. Transport of Proline via Pat4
   L-proline [extracellular] <=> L-proline [cytoplasm]
   Genes: HJ86_RS17925 or HJ86_RS25040

112. L-proline transport via ABC system
   ATP [cytoplasm] + H2O [cytoplasm] + L-proline [extracellular] => ADP [cytoplasm] + H+ [cytoplasm] + phosphate [cytoplasm] + L-proline [cytoplasm]
   Genes: HJ86_RS22390 or HJ86_RS16890 or HJ86_RS16880 or HJ86_RS16885

113. L proline transport in via proton symport
   H+ [extracellular] + L-proline [extracellular] => H+ [cytoplasm] + L-proline [cytoplasm]
   Genes: HJ86_RS25040 or HJ86_RS17925

114. L-serine reversible transport via proton symport
   H+ [extracellular] + L-serine [extracellular] <=> H+ [cytoplasm] + L-serine [cytoplasm]
   Genes: HJ86_RS11450

115. spermidine transport via ABC system, EC 3.6.3.31
   ATP [cytoplasm] + H2O [cytoplasm] + Spermidine [extracellular] => ADP [cytoplasm] + H+ [cytoplasm] + phosphate [cytoplasm] + Spermidine [cytoplasm]

116. succinate transport via proton symport
   H+ [extracellular] + Succinate [extracellular] <=> H+ [cytoplasm] + Succinate [cytoplasm]

117. sulfoacetate transport via ABC system
   ATP [cytoplasm] + H2O [cytoplasm] + sulfoacetate [extracellular] => ADP [cytoplasm] + H+ [cytoplasm] + phosphate [cytoplasm] + sulfoacetate [cytoplasm]
   Genes: (HJ86_RS23105 or HJ86_RS18120) and HJ86_RS18125 and HJ86_RS18115

118. sulfate transport via ABC system, EC 3.6.3.25
   ATP [cytoplasm] + H2O [cytoplasm] + sulfate [extracellular] => ADP [cytoplasm] + H+ [cytoplasm] + phosphate [cytoplasm] + sulfate [cytoplasm]
   Genes: HJ86_RS20235 and HJ86_RS20230 and (HJ86_RS20240 or HJ86_RS08440) and (HJ86_RS25150 or HJ86_RS20225)

119. taurine transport via ABC system, EC 3.6.3.36
   ATP [cytoplasm] + H2O [cytoplasm] + Taurine [extracellular] => ADP [cytoplasm] + H+ [cytoplasm] + phosphate [cytoplasm] + Taurine [cytoplasm]
   Genes: (HJ86_RS18115 and (HJ86_RS18120 or HJ86_RS23105) and HJ86_RS18125) or HJ86_RS18320

120. Thymidine Transport in via Proton Symport Reversible
   H+ [extracellular] + Thymidine [extracellular] <=> H+ [cytoplasm] + Thymidine [cytoplasm]
   Genes: HJ86_RS07765

121. Thiamine Transport in via Proton Antiport
   H+ [cytoplasm] + Thiamin [extracellular] <=> H+ [extracellular] + Thiamin [cytoplasm]
   Genes: HJ86_RS03580 or HJ86_RS13900

122. L-tryptophan reversible transport via proton symport
   H+ [extracellular] + L-tryptophan [extracellular] <=> H+ [cytoplasm] + L-tryptophan [cytoplasm]
   Genes: 1001733.3.3883_17.peg

123. thiosulfate transport via ABC system, EC 3.6.3.25
   ATP [cytoplasm] + H2O [cytoplasm] + thiosulfate(2-) [extracellular] => ADP [cytoplasm] + H+ [cytoplasm] + phosphate [cytoplasm] + thiosulfate(2-) [cytoplasm]
   Genes: HJ86_RS08440 or HJ86_RS20240 or HJ86_RS20225 or HJ86_RS25150

124. L-tyrosine reversible transport via proton symport
   H+ [extracellular] + L-tyrosine [extracellular] <=> H+ [cytoplasm] + L-tyrosine [cytoplasm]
   Genes: 1001733.3.3883_17.peg

125. uracil transport in via proton symport
   H+ [extracellular] + uracil [extracellular] => H+ [cytoplasm] + uracil [cytoplasm]
   Genes: HJ86_RS13900 or HJ86_RS03580

126. Uridine Transport in via Proton Symport Reversible
   H+ [extracellular] + Uridine [extracellular] <=> H+ [cytoplasm] + Uridine [cytoplasm]
   Genes: HJ86_RS07765

127. L-valine transport via ABC system
   ATP [cytoplasm] + H2O [cytoplasm] + L-valine [extracellular] => ADP [cytoplasm] + H+ [cytoplasm] + phosphate [cytoplasm] + L-valine [cytoplasm]
   Genes: 1001733.3.4658_22.peg or 1001733.3.4659_23.peg or 1001733.3.4660_26.peg or 1001733.3.4661_25.peg or 1001733.3.4662_24.peg

128. xanthine transport in via proton symport
   H+ [extracellular] + Xanthine [extracellular] => H+ [cytoplasm] + Xanthine [cytoplasm]
   Genes: 1001733.3.1842.peg

129. Major Facilitator(MFS) TCDB:2.A.1.14.6
   Chloride [extracellular] <=> Chloride [cytoplasm]

130. Copper transport via ABC system, EC 3.6.3.4
   ATP [cytoplasm] + Cu2+ [extracellular] + H2O [cytoplasm] => ADP [cytoplasm] + Cu2+ [cytoplasm] + H+ [cytoplasm] + phosphate [cytoplasm]
   Genes: HJ86_RS10540

131. Copper export via ATPase, EC 3.6.3, 3.6.3.4
   ATP [cytoplasm] + Cu2+ [cytoplasm] + H2O [cytoplasm] => ADP [cytoplasm] + Cu2+ [extracellular] + H+ [cytoplasm] + phosphate [cytoplasm]
   Genes: HJ86_RS10540

132. glucose/mannose:H+ permease
   D-Glutamate [extracellular] + H+ [cytoplasm] + D-Mannose [cytoplasm] <=> D-Glutamate [cytoplasm] + H+ [extracellular] + D-Mannose [extracellular]
   Genes: HJ86_RS01790 or HJ86_RS02550

133. D-mannose transport in via proton symport reversible
   H+ [extracellular] + D-Mannose [extracellular] <=> H+ [cytoplasm] + D-Mannose [cytoplasm]
   Genes: HJ86_RS01790 or HJ86_RS02550

134. magnesium transport via ABC system, EC 3.6.3.2
   ATP [cytoplasm] + H2O [cytoplasm] + magnesium [extracellular] => ADP [cytoplasm] + H+ [cytoplasm] + magnesium [cytoplasm] + phosphate [cytoplasm]

135. magnesium transport in/out via permease (no H+)
   magnesium [cytoplasm] <=> magnesium [extracellular]
   Genes: HJ86_RS21675

Genes: HJ86_RS06590, HJ86_RS07765, 1001733.3.5003_54.peg, HJ86_RS23660, HJ86_RS01925, HJ86_RS11185, HJ86_RS00665, HJ86_RS03905, 1001733.3.2858.peg, HJ86_RS03580, HJ86_RS13900, HJ86_RS19905, HJ86_RS18125, HJ86_RS23105, HJ86_RS18120, HJ86_RS18115, HJ86_RS01075, HJ86_RS01080, HJ86_RS10540, HJ86_RS05370, HJ86_RS02490, HJ86_RS21675, HJ86_RS11450, HJ86_RS01790, HJ86_RS02550, HJ86_RS03460, HJ86_RS11635, HJ86_RS22710, HJ86_RS22715, HJ86_RS22705, HJ86_RS14115, HJ86_RS22390, HJ86_RS16890, HJ86_RS16885, HJ86_RS16880, HJ86_RS16900, HJ86_RS00430, 1001733.3.2858_7.peg, 1001733.3.102_16.peg, HJ86_RS14760, HJ86_RS14755, HJ86_RS14765, HJ86_RS14295, 1001733.3.4658_22.peg, 1001733.3.4659_23.peg, 1001733.3.4660_26.peg, 1001733.3.4661_25.peg, 1001733.3.4662_24.peg, HJ86_RS16065, HJ86_RS07165, HJ86_RS16070, HJ86_RS08720, HJ86_RS21695, HJ86_RS21690, HJ86_RS21705, HJ86_RS03515, HJ86_RS03525, 1001733.3.2863_23.peg, 1001733.3.4493_25.peg, 1001733.3.4494_23.peg, 1001733.3.4495_24.peg, HJ86_RS03105, HJ86_RS23250, HJ86_RS07175, 1001733.3.126.peg, HJ86_RS16085, HJ86_RS09275, HJ86_RS19445, 1001733.3.2092_8.peg, HJ86_RS13030, 1001733.3.2529_9.peg, 1001733.3.3883_17.peg, HJ86_RS02055, HJ86_RS02060, HJ86_RS02065, HJ86_RS02050, HJ86_RS10700, 1001733.3.3372.peg, HJ86_RS17925, HJ86_RS25040, HJ86_RS20235, HJ86_RS20230, HJ86_RS20240, HJ86_RS08440, HJ86_RS25150, HJ86_RS20225, HJ86_RS18320, 1001733.3.1842.peg, HJ86_RS01210, HJ86_RS01205, HJ86_RS01215